One subsystem of NT5004 (franciscozorrilla/melanie_screen_GEMs), a genome-scale metabolic model of an organism or community that the file does not name: 24 reactions and 26 genes.
The model file names no subsystems; reactions are grouped by the subsystem or pathway that their identifiers have in BiGG, VMH, KEGG or MetaCyc, so a group may be only a fragment of its pathway.

- L-Aspartate + GTP + IMP => N6-(1,2-Dicarboxyethyl)-AMP + GDP + 2 H+ + Phosphate in the cytosol. Adenylosuccinate synthase (EC 6.3.4.4), encoded by NZ_CP040530_1_4588.
- N6-(1,2-Dicarboxyethyl)-AMP <=> AMP + Fumarate in the cytosol. Adenylsuccinate lyase (EC 4.3.2.2), encoded by NZ_CP040530_1_1766.
- (S)-2-[5-Amino-1-(5-phospho-D-ribosyl)imidazole-4-carboxamido]succinate <=> 5-Amino-1-(5-Phospho-D-ribosyl)imidazole-4-carboxamide + Fumarate in the cytosol. Adenylosuccinate lyase (EC 4.3.2.2), encoded by NZ_CP040530_1_1766.
- 10-Formyltetrahydrofolate + 5-Amino-1-(5-Phospho-D-ribosyl)imidazole-4-carboxamide <=> 5-Formamido-1-(5-phospho-D-ribosyl)imidazole-4-carboxamide + 5,6,7,8-Tetrahydrofolate in the cytosol. Phosphoribosylaminoimidazolecarboxamide formyltransferase (EC 2.1.2.3), encoded by NZ_CP040530_1_1707 or NZ_CP040530_1_3225.
- H2O + IMP <=> 5-Formamido-1-(5-phospho-D-ribosyl)imidazole-4-carboxamide in the cytosol. IMP cyclohydrolase (EC 3.5.4.10), encoded by NZ_CP040530_1_1707 or NZ_CP040530_1_3225.
- 10-Formyltetrahydrofolate + N1-(5-Phospho-D-ribosyl)glycinamide <=> N2-Formyl-N1-(5-phospho-D-ribosyl)glycinamide + H+ + 5,6,7,8-Tetrahydrofolate in the cytosol. Phosphoribosylglycinamide formyltransferase (EC 2.1.2.2), encoded by NZ_CP040530_1_1244 or NZ_CP040530_1_3421 or NZ_CP040530_1_748.
- ATP + N2-Formyl-N1-(5-phospho-D-ribosyl)glycinamide + L-Glutamine + H2O => ADP + 2-(Formamido)-N1-(5-phospho-D-ribosyl)acetamidine + L-Glutamate + H+ + Phosphate in the cytosol. Phosphoribosylformylglycinamidine synthase (EC 6.3.5.3), encoded by NZ_CP040530_1_4473.
- ATP + 2-(Formamido)-N1-(5-phospho-D-ribosyl)acetamidine => ADP + 5-amino-1-(5-phospho-D-ribosyl)imidazole + 2 H+ + Phosphate in the cytosol. Phosphoribosylaminoimidazole synthase (EC 6.3.3.1), encoded by NZ_CP040530_1_2113.
- L-Aspartate + Carbamoyl phosphate => N-Carbamoyl-L-aspartate + H+ + Phosphate in the cytosol. Aspartate carbamoyltransferase (EC 2.1.3.2), encoded by NZ_CP040530_1_3264 or NZ_CP040530_1_3460 or (NZ_CP040530_1_3459 and NZ_CP040530_1_3460).
- (S)-Dihydroorotate + H2O <=> N-Carbamoyl-L-aspartate + H+ in the cytosol. Dihydroorotase (EC 3.5.2.3), encoded by NZ_CP040530_1_2962 or NZ_CP040530_1_3264.
- ATP + L-Glutamine + H2O + UTP => ADP + CTP + L-Glutamate + 2 H+ + Phosphate in the cytosol. CTP synthase (glutamine) (EC 6.3.4.2), encoded by NZ_CP040530_1_3297.
- (S)-Dihydroorotate + Ubiquinone-8 => Orotate + Ubiquinol-8 in the cytosol. Dihydoorotic acid dehydrogenase (quinone8), encoded by NZ_CP040530_1_3739.
- Orotidine 5'-phosphate + Diphosphate <=> Orotate + 5-Phospho-alpha-D-ribose 1-diphosphate in the cytosol. Orotate phosphoribosyltransferase (EC 2.4.2.10), encoded by NZ_CP040530_1_1618.
- L-Glutamine + H2O + 5-Phospho-alpha-D-ribose 1-diphosphate => L-Glutamate + Diphosphate + 5-Phospho-beta-D-ribosylamine in the cytosol. Glutamine phosphoribosyldiphosphate amidotransferase (EC 2.4.2.14), encoded by NZ_CP040530_1_2489 or NZ_CP040530_1_3262.
- ATP + Glycine + 5-Phospho-beta-D-ribosylamine <=> ADP + N1-(5-Phospho-D-ribosyl)glycinamide + H+ + Phosphate in the cytosol. Phosphoribosylglycinamide synthase (EC 6.3.4.13), encoded by NZ_CP040530_1_1134.
- ATP + Formate + N1-(5-Phospho-D-ribosyl)glycinamide => ADP + N2-Formyl-N1-(5-phospho-D-ribosyl)glycinamide + H+ + Phosphate in the cytosol. GAR transformylase-T (EC 2.1.2.-), encoded by NZ_CP040530_1_3421.
- (S)-Dihydroorotate + Menaquinone 8 => Menaquinol 8 + Orotate in the cytosol. Dihydroorotic acid (menaquinone-8), encoded by NZ_CP040530_1_3739 or (NZ_CP040530_1_3608 and NZ_CP040530_1_3609).
- (S)-Dihydroorotate + O2 => Hydrogen peroxide + Orotate in the cytosol. Dihydoorotic acid dehydrogenase  irreversible (EC 1.3.99.11), encoded by NZ_CP040530_1_3608 or NZ_CP040530_1_3739.
- H2O + IMP + Nicotinamide adenine dinucleotide => H+ + Nicotinamide adenine dinucleotide - reduced + Xanthosine 5'-phosphate in the cytosol. IMP dehydrogenase (EC 1.1.1.205), encoded by NZ_CP040530_1_1741.
- ATP + Ammonium + Xanthosine 5'-phosphate => AMP + GMP + 2 H+ + Diphosphate in the cytosol. GMP synthase (EC 6.3.5.2), encoded by NZ_CP040530_1_2170.
- DATP + GMP <=> DADP + GDP in the cytosol. Guanylate kinase  GMPdATP (EC 2.7.4.8), encoded by NZ_CP040530_1_4751.
- ATP + L-Glutamine + H2O + Xanthosine 5'-phosphate => AMP + L-Glutamate + GMP + 2 H+ + Diphosphate in the cytosol. GMP synthase (EC 6.3.5.2), encoded by NZ_CP040530_1_2170.
- H+ + Orotidine 5'-phosphate => CO2 + UMP in the cytosol. Orotidine-5'-phosphate decarboxylase (EC 4.1.1.23), encoded by NZ_CP040530_1_2111.
- 5-amino-1-(5-phospho-D-ribosyl)imidazole-4-carboxylate + L-Aspartate + ATP => (S)-2-[5-Amino-1-(5-phospho-D-ribosyl)imidazole-4-carboxamido]succinate + ADP + H+ + Phosphate in the cytosol. Phosphoribosylaminoimidazolesuccinocarboxamide synthase (EC 6.3.2.6), encoded by NZ_CP040530_1_2120.

Genes: NZ_CP040530_1_1766, NZ_CP040530_1_4588, NZ_CP040530_1_1707, NZ_CP040530_1_3225, NZ_CP040530_1_3264, NZ_CP040530_1_3460, NZ_CP040530_1_3459, NZ_CP040530_1_3297, NZ_CP040530_1_3739, NZ_CP040530_1_3608, NZ_CP040530_1_3609, NZ_CP040530_1_2962, NZ_CP040530_1_1244, NZ_CP040530_1_3421, NZ_CP040530_1_748, NZ_CP040530_1_4751, NZ_CP040530_1_2489, NZ_CP040530_1_3262, NZ_CP040530_1_2170, NZ_CP040530_1_1741, NZ_CP040530_1_2111, NZ_CP040530_1_1618, NZ_CP040530_1_1134, NZ_CP040530_1_2113, NZ_CP040530_1_2120, NZ_CP040530_1_4473

Subsystem: Purine and Pyrimidine Biosynthesis